Cardiolipin Biosynthesis CL(16:1(9Z)/20:2(11Z,14Z)/14:0/16:1(9Z)) (SMP0210582)

Organism: Homo sapiens
Category: Metabolic

Description:
Cardiolipin (CL) is an important component of the inner mitochondrial membrane where it constitutes about 20% of the total lipid composition. It is essential for the optimal function of numerous enzymes that are involved in mitochondrial energy metabolism (Wikipedia). Cardiolipin biosynthesis occurs mainly in the mitochondria, but there also exists an alternative synthesis route for CDP-diacylglycerol that takes place in the endoplasmic reticulum. This second route may supplement this pathway. All membrane-localized enzymes are coloured dark green in the image. First, dihydroxyacetone phosphate (or glycerone phosphate) from glycolysis is used by the cytosolic enzyme glycerol-3-phosphate dehydrogenase [NAD(+)] to synthesize sn-glycerol 3-phosphate. Second, the mitochondrial outer membrane enzyme glycerol-3-phosphate acyltransferase esterifies an acyl-group to the sn-1 position of sn-glycerol 3-phosphate to form 1-acyl-sn-glycerol 3-phosphate (lysophosphatidic acid or LPA). Third, the enzyme 1-acyl-sn-glycerol-3-phosphate acyltransferase converts LPA into phosphatidic acid (PA or 1,2-diacyl-sn-glycerol 3-phosphate) by esterifying an acyl-group to the sn-2 position of the glycerol backbone. PA is then transferred to the inner mitochondrial membrane to continue cardiolipin synthesis. Fourth, magnesium-dependent phosphatidate cytidylyltransferase catalyzes the conversion of PA into CDP-diacylglycerol. Fifth, CDP-diacylglycerol--glycerol-3-phosphate 3-phosphatidyltransferase synthesizes phosphatidylglycerophosphate (PGP). Sixth, phosphatidylglycerophosphatase and protein-tyrosine phosphatase dephosphorylates PGP to form phosphatidylglycerol (PG). Last, cardiolipin synthase catalyzes the synthesis of cardiolipin by transferring a phosphatidyl group from a second CDP-diacylglycerol to PG. It requires a divalent metal cation cofactor.

Proteins:
Glycerol-3-phosphate dehydrogenase [NAD(+)], cytoplasmic (GPD1, P21695); 1-Acyl-sn-glycerol-3-phosphate acyltransferase epsilon (AGPAT5, Q9NUQ2); Phosphatidate cytidylyltransferase 2 (CDS2, O95674); CDP-diacylglycerol--glycerol-3-phosphate 3-phosphatidyltransferase, mitochondrial (PGS1, Q32NB8); Phosphatidylglycerophosphatase and protein-tyrosine phosphatase 1 (PTPMT1, Q8WUK0); Cardiolipin synthase (CRLS1, Q9UJA2); Glycerol-3-phosphate acyltransferase

Genes in the diagram:
GPAM

Metabolites:
CDP-DG(14:0/16:1(9Z)); Coenzyme A; Cytidine monophosphate; Cytidine triphosphate; Dihydroxyacetone phosphate; Eicosadienoyl-CoA; Glycerol 3-phosphate; Hydrogen Ion; LysoPA(16:1(9Z)/0:0); NAD; NADH; PA(16:1(9Z)/20:2(11Z,14Z)); PG(16:0/16:0); Phosphate; Pyrophosphate; Water

Reactions among these elements:
1. Dihydroxyacetone phosphate + NADH => Glycerol 3-phosphate + NAD; catalyst: Glycerol-3-phosphate dehydrogenase [NAD(+)], cytoplasmic (GPD1)
2. LysoPA(16:1(9Z)/0:0) + Eicosadienoyl-CoA => Coenzyme A + PA(16:1(9Z)/20:2(11Z,14Z)); catalyst: 1-Acyl-sn-glycerol-3-phosphate acyltransferase epsilon

References:
PMID 16678169, PMID 21173190, PMID 22409430, PMID 16460752, PMID 24549054, PMID 7772607, PMID 14702039, PMID 17974005